Propanoate metabolism in Acinetobacter baumannii NIPH 146
Subsystem of AGORA2 Acinetobacter baumannii NIPH 146, a genome-scale metabolic model of Acinetobacter baumannii NIPH 146, version 2.01. It holds 8 reactions and 10 genes.

reaction | equation | compartment | EC | gene rule | PMID
Acetoacetyl Coenzyme A:Acetate Coa-Transferase | Acetoacetate + ATP + Coenzyme A → Acetoacetyl-CoA + AMP + Diphosphate | cytosol | 6.2.1.16 | (F979_RS08845 or F979_RS13915) or (unknown gene and (F979_RS08845 or F979_RS13915 or F979_RS07725)) | -
Acetate Coenzyme A Ligase (ADP-Forming) | ATP + Coenzyme A + Propionate → ADP + hydrogenphosphate + Propanoyl-CoA | cytosol | 6.2.1.13 | unknown gene and F979_RS05775 | -
2-Methylcitrate Synthase | Water + Oxaloacetate + Propanoyl-CoA → 2-methylcitrate(3-) + Coenzyme A + proton | cytosol | 2.3.3.5 | F979_RS07090 | -
2-methylcitrate dehydratase | 2-methylcitrate(3-) → (Z)-but-2-ene-1,2,3-tricarboxylate + Water | cytosol | 4.2.1.79 | F979_RS07095 | -
2-Methylisocitrate Dehydratase | (Z)-but-2-ene-1,2,3-tricarboxylate + Water ⇌ (2S,3R)-3-hydroxybutane-1,2,3-tricarboxylate | cytosol | 4.2.1.99 | F979_RS18165 | -
methylisocitrate lyase | (2S,3R)-3-hydroxybutane-1,2,3-tricarboxylate ⇌ Pyruvate + Succinate | cytosol | 4.1.3.30 | F979_RS07085 | -
Phosphate acetyltransferase | hydrogenphosphate + Propanoyl-CoA → Coenzyme A + Propanoyl phosphate | cytosol | 2.3.1.8 | F979_RS09265 | -
Propionate kinase | ADP + Propanoyl phosphate ⇌ ATP + Propionate | cytosol | 2.7.2.1 | F979_RS09270 | -